Amino acids and related molecules in an organism or community that the file does not name
Subsystem of SRR9206313.asm1 (Gibbons-Lab/2021_microbiome_course_data), a genome-scale metabolic model of an organism or community that the file does not name. It holds 18 reactions and 12 genes.
The model file names no subsystems; reactions are grouped by the subsystem or pathway that their identifiers have in BiGG, VMH, KEGG or MetaCyc, so a group may be only a fragment of its pathway.

1. Tetrahydrodipicolinate acetyltransferase (APATi), EC 2.3.1.-, 2.3.1.89
   Acetyl-CoA + H2O + 2,3,4,5-Tetrahydrodipicolinate <-> N Acetyl L 2 amino 6 oxopimelate + CoA  (cytosol)

2. Acetyl L L diaminopimelate aminotransferase (APTA1i)
   N Acetyl L 2 amino 6 oxopimelate + L-Glutamate -> N6 Acetyl LL 2 6 diaminopimelate + 2-Oxoglutarate  (cytosol)
   Genes: k141_51_11

3. N6 acetyl LL 2 6 diaminoheptanedioate amidohydrolase (ADPDA)
   N6 Acetyl LL 2 6 diaminopimelate + H2O <-> LL-2,6-Diaminoheptanedioate + Acetate  (cytosol)

4. Histidinol phosphate transaminase (HSTPTr), EC 2.6.1.9
   L-Glutamate + 3-(Imidazol-4-yl)-2-oxopropyl phosphate <-> 2-Oxoglutarate + L-Histidinol phosphate  (cytosol)
   Genes: k141_99_62

5. Dihydroxy acid dehydratase  2 3 dihydroxy 3 methylpentanoate (DHAD3)
   (R)-2,3-Dihydroxy-3-methylpentanoate -> R 2 Oxo 3 methylpentanoate + H2O  (cytosol)
   Genes: k141_135_50

6. Isoleucine dehydrogenase (ILEDHr), EC 1.4.1.20, 1.4.1.9
   H2O + L-Isoleucine + NAD+ <-> R 2 Oxo 3 methylpentanoate + H+ + NADH + Ammonium  (cytosol)

7. Imidazole glycerol 3 phosphate synthase (IG3PS_1), EC 2.4.2.-, 4.1.3.-
   L-Glutamine + 5-[(5-phospho-1-deoxyribulos-1-ylamino)methylideneamino]-1-(5-phosphoribosyl)imidazole-4-carboxamide -> 5-Amino-1-(5-Phospho-D-ribosyl)imidazole-4-carboxamide + D-erythro-1-(Imidazol-4-yl)glycerol 3-phosphate + L-Glutamate + H+  (cytosol)
   Genes: k141_47_133 or (k141_47_131 and k141_47_133)

8. Imidazoleglycerol phosphate dehydratase (IGPDH_1), EC 4.2.1.19
   D-erythro-1-(Imidazol-4-yl)glycerol 3-phosphate -> H2O + 3-(Imidazol-4-yl)-2-oxopropyl phosphate  (cytosol)
   Genes: k141_99_61

9. Imidazolonepropionase (IZPN_1), EC 3.5.2.7
   4-Imidazolone-5-propanoate + H2O -> N-Formimidoyl-L-glutamate  (cytosol)
   Genes: k141_127_17

10. L methionine S oxide reductase  trdrd (METSR_S1), EC 1.8.4.13, 1.8.4.14
   L Methionine S oxide + Reduced thioredoxin -> H2O + L-Methionine + Oxidized thioredoxin  (cytosol)
   Genes: k141_42_13

11. L methionine R oxide  H2O2 (METSR_R2)
   Hydrogen peroxide + L-Methionine -> H2O + L methionine R oxide  (cytosol)
   Genes: k141_42_13

12. L methionine R oxide reductase  trdrd (METSR_R1)
   L methionine R oxide + Reduced thioredoxin -> H2O + L-Methionine + Oxidized thioredoxin  (cytosol)
   Genes: k141_42_13

13. Phosphoribosyl AMP cyclohydrolase (PRAMPC_1), EC 3.5.4.19
   H2O + 1-(5-Phosphoribosyl)-AMP -> 1-(5-Phosphoribosyl)-5-[(5-phosphoribosylamino)methylideneamino]imidazole-4-carboxamide  (cytosol)
   Genes: k141_47_134

14. 5 deoxyribos 5 ylhomocysteinase (RHCYS), EC 4.4.1.21
   H2O + S-Ribosyl-L-homocysteine -> L-Homocysteine + D-Ribose  (cytosol)

15. Sulfinoalanine decarboxylase (SALADC2), EC 4.1.1.15, 4.1.1.29
   L-Cysteate + H+ -> CO2 + Taurine  (cytosol)

16. O succinylhomoserine lyase  methanethiol (SHSL3), EC 4.2.99.9
   Methanethiol + O-Succinyl-L-homoserine -> H+ + L-Methionine + Succinate  (cytosol)
   Genes: k141_80_29

17. Tryptophanase  L cysteine (TRPAS1), EC 4.4.1.1, 4.4.1.28, 4.4.1.8
   L-Cysteine + H2O -> Hydrogen sulfide + Ammonium + Pyruvate  (cytosol)
   Genes: k141_35_22

18. 2 keto 4 methylthiobutyrate transamination (UNK5)
   2-keto-4-methylthiobutyrate + L-Aspartate -> L-Methionine + Oxaloacetate  (cytosol)
   Genes: k141_46_101

Genes: k141_51_11, k141_135_50, k141_99_62, k141_47_133, k141_47_131, k141_99_61, k141_127_17, k141_42_13, k141_47_134, k141_80_29, k141_35_22, k141_46_101